Amino acid metabolism in an organism or community that the file does not name (part 2 of 8)
Subsystem of Model Exported from COBRA Toolbox (gksuraishkumar/SPUM), a genome-scale metabolic model of an organism or community that the file does not name. It holds 1139 reactions and 797 genes.

151. acetyl-CoA acyltransferase (fadA) (bm00102), EC 2.3.1.16
   CoA + 2-Methylacetoacetyl-CoA ⇌ Acetyl-CoA + Propanoyl-CoA  (cytoplasm)
   Genes: COBRAProtein112 [BMD_4991]

152. tetrahydrodipicolinate N-acetyltransferase (bm00115), EC 2.3.1.89
   H2O + 2,3,4,5-Tetrahydrodipicolinate + Acetyl-CoA → CoA + N-Acetyl-L-2-amino-6-oxopimelate  (cytoplasm)
   Genes: COBRAProtein121 [BMD_1310]

153. citrate synthase (gltA) (bm00283), EC 2.3.3.1
   H2O + Oxaloacetate + Acetyl-CoA ⇌ H+ + CoA + Citrate  (cytoplasm)
   Genes: COBRAProtein269 [BMD_4756] or COBRAProtein268 [BMD_3077]
   Evidence: PMID 9393732, 13664899

154. aconitate hydratase 1 (bm00284), EC 4.2.1.3
   Citrate ⇌ Isocitrate  (cytoplasm)
   Genes: COBRAProtein270 [BMD_2546]

155. isocitrate:NADP+ oxidoreductase (bm00286), EC 1.1.1.42
   NADP+ + Isocitrate ⇌ H+ + NADPH + Oxalosuccinate  (cytoplasm)
   Genes: COBRAProtein271 [BMD_4755]
   Evidence: PMID 17086410, 2450541, 9741972

156. isocitrate dehydrogenase (icd) (bm00285), EC 1.1.1.42
   Oxalosuccinate ⇌ 2-Oxoglutarate + CO2  (cytoplasm)
   Genes: COBRAProtein271 [BMD_4755]

157. 4-aminobutyrate aminotransferase (gabT) / (S)-3-amino-2-methylpropionate transaminase (puuE) (bm00221), EC 2.6.1.19
   2-Oxoglutarate + beta-Alanine → L-Glutamate + 3-Oxopropanoate  (cytoplasm)
   Genes: COBRAProtein16 [BMD_4063] or COBRAProtein15 [BMD_2335] or COBRAProtein13 [BMD_0945] or COBRAProtein14 [BMD_1076]

158. malonate-semialdehyde dehydrogenase (acetylating) / methylmalonate-semialdehyde dehydrogenase (bm00397), EC 1.2.1.18
   NAD+ + CoA + 3-Oxopropanoate → NADH + CO2 + Acetyl-CoA  (cytoplasm)
   Genes: COBRAProtein115 [BMD_4404] or COBRAProtein113 [BMD_0493] or COBRAProtein114 [BMD_1655]

159. bifunctional UDP-N-acetylglucosamine pyrophosphorylase / Glucosamine-1-phosphate N-acetyltransferase (bm00361), EC 2.3.1.157
   Acetyl-CoA + alpha-D-Glucosamine1-phosphate ⇌ H+ + CoA + N-Acetyl-alpha-D-glucosamine1-phosphate  (cytoplasm)
   Genes: COBRAProtein351 [BMD_0067]

160. bifunctional UDP-N-acetylglucosamine pyrophosphorylase / Glucosamine-1-phosphate N-acetyltransferase (bm00362), EC 2.7.7.23
   H+ + UTP + N-Acetyl-alpha-D-glucosamine1-phosphate ⇌ Diphosphate + UDP-N-acetyl-D-glucosamine  (cytoplasm)
   Genes: COBRAProtein351 [BMD_0067]

161. UDP-N-acetylglucosamine 2-epimerase (wecB) (bm00363), EC 5.1.3.14
   UDP-N-acetyl-D-glucosamine → UDP-N-acetyl-D-mannosamine  (cytoplasm)
   Genes: COBRAProtein352 [BMD_5144]

162. UDP-N-acetyl-D-mannosamine:N-acetyl-beta-D-|glucosaminyldiphosphoundecaprenol|beta-1,4-N-acetylmannosaminyltransferase (bm01556), EC 2.4.1.187
   UDP-N-acetyl-D-mannosamine + N-Acetyl-D-glucosaminyldiphosphoundecaprenol ⇌ UDP + N-Acetyl-beta-D-mannosaminyl-1,4-N-acetyl-D-glucosaminyldiphosphoundecaprenol  (cytoplasm)
   Genes: COBRAProtein1091 [BMD_5115]

163. CDP-glycerol:poly(glycerophosphate) glycerophosphotransferase (bm01563), EC 2.7.8.12
   45 CDP-glycerol + N-Acetyl-beta-D-mannosaminyl-1,4-N-acetyl-D-glucosaminyldiphosphoundecaprenol ⇌ 45 CMP + Prenol-45n teichoic acid  (cytoplasm)

164. D-alanine-poly(phosphoribitol) ligase (bm01562), EC 6.1.1.13
   45 ATP + 45 D-Alanine + Prenol-45n teichoic acid → 45 AMP + 45 Diphosphate + Prenol-45n teichoic acid-alanine substituted  (cytoplasm)

165. Teichoic acid (D-alanine substituted) export (bm01567), EC 3.6.3.40
   Prenol-45n teichoic acid-alanine substituted + Peptidoglycan polymer (n-1 subunits) ⇌ all-trans-Undecaprenylphosphate + glycerol teichoic acid (n=45), linked, D-ala substituted  (cytoplasm)

166. Undecaprenyl-diphosphate phosphohydrolase|undecaprenyl-diphosphatase|undecaprenyl-diphosphatase (periplasm)|Undecaprenyl-diphosphate phosphohydrolase|UDCPDP|Undecaprenyl-diphosphatase (bm01558), EC 2.7.8.13
   UDP-N-acetylmuramoyl-L-alanyl-D-glutamyl-6-carboxy-L-lysyl-D-alanyl-D-alanine + all-trans-Undecaprenylphosphate ⇌ UDP-N-acetylmuramoyl-L-alanyl-D-glutamyl-meso-2,6-diaminopimeloyl-D-alanyl-D-alanine + Undecaprenyl-diphospho-N-acetylmuramoyl-L-alanyl-D-glutamyl-meso-2,6  (cytoplasm)
   Genes: COBRAProtein1098 [BMD_4266]

167. UDP-N-acetylglucosamine-N-acetylmuramyl-(pentapeptide)pyrophosphoryl-undecaprenol N-acetylglucosamine transferase|UAGPT3|UDP-N-acetylglucosamine-N-acetylmuramyl--pentapeptidepyrophosphoryl-undecaprenolN-acetylglucosaminetransferase|udp-n-acetylglucosamine:n-acetylmuramyl-(pentapeptide) pyrophosphoryl-undecaprenol n-acetylglucosamine transferase (bm01554), EC 2.4.1.227
   UDP-N-acetyl-D-glucosamine + Undecaprenyl-diphospho-N-acetylmuramoyl-L-alanyl-D-glutamyl-meso-2,6 ⇌ UDP + Undecaprenyl-diphospho-N-acetylmuramoyl-(N-acetylglucosamine)-L-alanyl-D-glutamyl-meso-2,6-diaminopimeloyl-D-alanyl-D-alanine  (cytoplasm)
   Genes: COBRAProtein1090 [BMD_3054]

168. Peptidoglycan subunit synthesis|pentapeptide:peptidoglycan|N-acetylmuranoyl-N-acetyl-D-glucosaminyltransferase (bm01570), EC 2.4.1.227
   Undecaprenyl-diphospho-N-acetylmuramoyl-(N-acetylglucosamine)-L-alanyl-D-glutamyl-meso-2,6-diaminopimeloyl-D-alanyl-D-alanine + Peptidoglycan polymer (n-1 subunits) ⇌ di-trans,poly-cis-Undecaprenyldiphosphate + Peptidoglycan polymer (n subunits)  (cytoplasm)
   Genes: COBRAProtein1090 [BMD_3054]

169. undecaprenyl diphosphate synthase (bm01132), EC 2.5.1.31
   trans,trans-Farnesyldiphosphate + 8 Isopentenyldiphosphate ⇌ 8 Diphosphate + di-trans,poly-cis-Undecaprenyldiphosphate  (cytoplasm)
   Genes: COBRAProtein1010 [BMD_4148]

170. UDPMurAc(oyl-L-Ala-D-gamma-Glu-L-Lys-D-Ala-D-Ala):undecaprenyl-|phosphate phospho-N-acetylmuramoyl-pentapeptide-transferase|phospho-N-acetylmuramoyl-pentapeptide-transferase (meso-2,6-diaminopimelate)|phosphate phospho-N-acetylmuramoyl-pentapeptide-transferase|PAPPT3|phospho-N-acetylmuramoyl-pentapeptide-transferase-meso-2-6-diaminopimelate|phospho-n-acetylmuramoyl-pentapeptide transferase (bm01557), EC 3.6.1.27
   H2O + di-trans,poly-cis-Undecaprenyldiphosphate → H+ + Orthophosphate + all-trans-Undecaprenylphosphate  (cytoplasm)
   Genes: COBRAProtein1092 [BMD_0326] or COBRAProtein1093 [BMD_0452] or COBRAProtein1094 [BMD_3151] or COBRAProtein1095 [BMD_4013] or COBRAProtein1096 [BMD_4845] or COBRAProtein1097 [BMD_5014]

171. UDP-N-acetylglucosamine:undecaprenylphosphate N-acetylglucosamine -1-phosphate transferase (bm01561)
   UDP-N-acetyl-D-glucosamine + all-trans-Undecaprenylphosphate ⇌ UDP-N-acetylmuramoyl-L-alanyl-D-glutamyl-meso-2,6-diaminopimeloyl-D-alanyl-D-alanine + N-Acetyl-D-glucosaminyldiphosphoundecaprenol  (cytoplasm)
   Genes: COBRAProtein1099 [BMD_5109]

172. uracil phosphoribosyltransferase (bm00879), EC 2.4.2.9
   Diphosphate + UDP-N-acetylmuramoyl-L-alanyl-D-glutamyl-meso-2,6-diaminopimeloyl-D-alanyl-D-alanine ⇌ 5-Phospho-alpha-D-ribose1-diphosphate + Uracil  (cytoplasm)
   Genes: COBRAProtein707 [BMD_5145] or COBRAProtein706 [BMD_4245]

173. nicotinate-nucleotide pyrophosphorylase (carboxylating) (bm00659), EC 2.4.2.19
   2 H+ + 5-Phospho-alpha-D-ribose1-diphosphate + Pyridine-2,3-dicarboxylate → Diphosphate + CO2 + NicotinateD-ribonucleotide  (cytoplasm)
   Genes: COBRAProtein541 [BMD_4637]

174. nicotinate-nucleotide adenylyltransferase (nadD) (bm00660), EC 2.7.7.18
   H+ + ATP + NicotinateD-ribonucleotide → Diphosphate + Deamino-NAD+  (cytoplasm)
   Genes: COBRAProtein542 [BMD_2162] or COBRAProtein543 [BMD_4568]

175. NAD+ synthase (nadE) (bm00661), EC 6.3.1.5
   Ammonia + ATP + Deamino-NAD+ → NAD+ + H+ + AMP + Diphosphate  (cytoplasm)
   Genes: COBRAProtein545 [BMD_2163] or COBRAProtein544 [BMD_1223]

176. nicotinate phosphoribosyltransferase (bm00667), EC 2.4.2.11
   H+ + 5-Phospho-alpha-D-ribose1-diphosphate + Nicotinate → Diphosphate + NicotinateD-ribonucleotide  (cytoplasm)
   Genes: COBRAProtein552 [BMD_2161] or COBRAProtein551 [BMD_1222]

177. amidophosphoribosyltransferase (bm00798), EC 2.4.2.14
   H2O + L-Glutamine + 5-Phospho-alpha-D-ribose1-diphosphate → Diphosphate + L-Glutamate + 5-Phosphoribosylamine  (cytoplasm)
   Genes: COBRAProtein658 [BMD_0278]

178. glutamate 5-kinase (ProB) (bm00138), EC 2.7.2.11
   ATP + L-Glutamate → ADP + L-Glutamyl5-phosphate  (cytoplasm)
   Genes: COBRAProtein148 [BMD_5224] or COBRAProtein147 [BMD_2244]

179. glutamate-5-semialdehyde dehydrogenase (proA) (bm00139), EC 1.2.1.41
   H+ + NADPH + L-Glutamyl5-phosphate → NADP+ + Orthophosphate + L-Glutamate 5-semialdehyde  (cytoplasm)
   Genes: COBRAProtein150 [BMD_5223] or COBRAProtein149 [BMD_2245]
   Evidence: PMID 6420390, 193830

180. non enzymatic (bm00140)
   L-Glutamate 5-semialdehyde ⇌ H2O + H+ + (S)-1-Pyrroline-5-carboxylate  (cytoplasm)

181. 1-pyrroline-5-carboxylate dehydrogenase (putA) (bm00141), EC 1.2.1.88
   NAD+ + 2 H2O + (S)-1-Pyrroline-5-carboxylate → NADH + H+ + L-Glutamate  (cytoplasm)
   Genes: COBRAProtein146 [BMD_3813] or COBRAProtein145 [BMD_0662]

182. gamma-glutamyltranspeptidase (bm00235), EC 2.3.2.2
   L-Glutamate + beta-Aminopropionitrile → H2O + gamma-glutamyl-beta-aminopropiononitrile  (cytoplasm)
   Genes: COBRAProtein236 [BMD_3892] or COBRAProtein235 [BMD_3318] or COBRAProtein234 [BMD_3034] or COBRAProtein233 [BMD_1534] or COBRAProtein232 [BMD_1095] or COBRAProtein231 [BMD_1008]

183. gamma-glutamyltranspeptidase (bm00236), EC 2.3.2.2
   L-Glutamate + L-3-cyanoalanine → H2O + gamma-Glutamyl-beta-cyanoalanine  (cytoplasm)
   Genes: COBRAProtein236 [BMD_3892] or COBRAProtein235 [BMD_3318] or COBRAProtein234 [BMD_3034] or COBRAProtein233 [BMD_1534] or COBRAProtein232 [BMD_1095] or COBRAProtein231 [BMD_1008]

184. aminopeptidase (bm00247), EC 3.4.11.18
   H2O + ala-L-glu-L ⇌ L-Alanine + L-Glutamate  (cytoplasm)
   Genes: COBRAProtein218 [BMD_4809] or COBRAProtein215 [BMD_0156] or COBRAProtein216 [BMD_0304] or COBRAProtein217 [BMD_1590]

185. aminopeptidase (bm00208), EC 3.4.11.18
   H2O + Ala-Leu ⇌ L-Alanine + L-Leucine  (cytoplasm)
   Genes: COBRAProtein219 [BMD_4947] or COBRAProtein218 [BMD_4809] or COBRAProtein215 [BMD_0156] or COBRAProtein216 [BMD_0304] or COBRAProtein217 [BMD_1590]

186. aminopeptidase (bm00209), EC 3.4.11.18
   H2O + met-L-ala-L ⇌ L-Alanine + L-Methionine  (cytoplasm)
   Genes: COBRAProtein219 [BMD_4947] or COBRAProtein218 [BMD_4809] or COBRAProtein215 [BMD_0156] or COBRAProtein216 [BMD_0304] or COBRAProtein217 [BMD_1590]

187. L-Serine:pyruvate aminotransferase (bm00211), EC 2.6.1.51
   Pyruvate + L-Serine ⇌ L-Alanine + Hydroxypyruvate  (cytoplasm)
   Genes: COBRAProtein220 [BMD_3035]

188. alanine racemase (bm00224), EC 5.1.1.1
   L-Alanine ⇌ D-Alanine  (cytoplasm)
   Genes: COBRAProtein224 [BMD_0220]

189. D-alanineD-Alanine ligase (bm00469), EC 6.3.2.4
   ATP + 2 D-Alanine → H+ + ADP + Orthophosphate + D-Alanyl-D-alanine  (cytoplasm)
   Genes: COBRAProtein461 [BMD_0213]

190. UDP-N-acetylmuramoylalanyl-D-glutamyl-2,6-diaminopimelate-D-alanyl-D-alanine ligase (bm00470), EC 6.3.2.10
   ATP + UDP-N-acetylmuramoyl-L-alanyl-D-gamma-glutamyl-meso-2,6-diaminopimelate + D-Alanyl-D-alanine → H+ + ADP + Orthophosphate + UDP-N-acetylmuramoyl-L-alanyl-D-glutamyl-6-carboxy-L-lysyl-D-alanyl-D-alanine  (cytoplasm)
   Genes: COBRAProtein462 [BMD_0214]

191. D-serine/D-alanine/glycine transporter (Rt_bm01058)
   H+_e [extracellular] + D-Alanine_e [extracellular] ⇌ H+ [cytoplasm] + D-Alanine [cytoplasm]
   Genes: COBRAProtein914 [BMD_0391]

192. palmitoyl-lipoteichoic acid synthesis (n=24), unlinked, D-alanine substituted (bm01607)
   24 ATP + 24 D-Alanine + Palmitoyllipoteichoic acid (n=24), linked, unsubstituted → 24 AMP + 24 Diphosphate + Palmitoyllipoteichoic acid (n=24), linked, D-alanine substituted  (cytoplasm)
   Genes: COBRAProtein1102 [BMD_5108]

193. 4-methyl-3-oxo-hexanoyl-ACP:malonyl-[acyl-carrier-protein] C-acyltransferase (decarboxylating) (bm01407)
   0.001761 Stearoyllipoteichoic acid (n=24), linked, unsubstituted + 0.002339 Stearoyllipoteichoic acid (n=24), linked, D-alanine substituted + 0.009356 Isopentadecanoyllipoteichoic acid (n=24), linked, unsubstituted + 0.00435 Isopentadecanoyllipoteichoic acid (n=24), linked, glucose substituted + 0.01236 Isopentadecanoyllipoteichoic acid (n=24), linked, D-alanine substituted + 0.004866 Palmitoyllipoteichoic acid (n=24), linked, unsubstituted + 0.006441 Palmitoyllipoteichoic acid (n=24), linked, D-alanine substituted + 0.001122 Myristoyllipoteichoic acid (n=24), linked, unsubstituted + 0.0005201 Myristoyllipoteichoic acid (n=24), linked, glucose substituted + 0.002264 Isohexadecanoyllipoteichoic acid (n=24), linked, unsubstituted + 0.002997 Isohexadecanoyllipoteichoic acid (n=24), linked, D-alanine substituted + 0.008667 Anteisoheptadecanoyllipoteichoic acid (n=24), linked, unsubstituted + 0.003687 Isoheptadecanoyllipoteichoic acid (n=24), linked, unsubstituted + 0.01149 Anteisoheptadecanoyllipoteichoic acid (n=24), linked, D-alanine substituted + 0.0008257 Stearoyllipoteichoic acid (n=24), linked, glucose substituted + 0.002032 Palmitoyllipoteichoic acid (n=24), linked, N-acetyl-D-glucosamine + 0.0004655 Myristoyllipoteichoic acid (n=24), linked, N-acetyl-D-glucosamine + 0.004053 Anteisoheptadecanoyllipoteichoic acid (n=24), linked, glucose substituted + 0.003631 Anteisoheptadecanoyllipoteichoic acid (n=24), linked, N-acetyl-D-glucosamine + 0.01585 Anteisopentadecanoyllipoteichoic acid (n=24), linked, unsubstituted + 0.0005365 Isotetradecanoyllipoteichoic acid (n=24), linked, unsubstituted + 0.0002227 Isotetradecanoyllipoteichoic acid (n=24), linked, N-acetyl-D-glucosamine + 0.00737 Anteisopentadecanoyllipoteichoic acid (n=24), linked, glucose substituted + 0.001545 Isoheptadecanoyllipoteichoic acid (n=24), linked, N-acetyl-D-glucosamine + 0.004889 Isoheptadecanoyllipoteichoic acid (n=24), linked, D-alanine substituted + 0.002269 Palmitoyllipoteichoic acid (n=24), linked, glucose substituted + 0.001724 Isoheptadecanoyllipoteichoic acid (n=24), linked, glucose substituted + 0.0002488 Isotetradecanoyllipoteichoic acid (n=24), linked, glucose substituted + 0.001056 Isohexadecanoyllipoteichoic acid (n=24), linked, glucose substituted + 0.0007401 Stearoyllipoteichoic acid (n=24), linked, N-acetyl-D-glucosamine + 0.003895 Isopentadecanoyllipoteichoic acid (n=24), linked, N-acetyl-D-glucosamine + 0.006599 Anteisopentadecanoyllipoteichoic acid (n=24), linked, N-acetyl-D-glucosamine + 0.0009457 Isohexadecanoyllipoteichoic acid (n=24), linked, N-acetyl-D-glucosamine + 0.00148 Myristoyllipoteichoic acid (n=24), linked, D-alanine substituted + 0.0007078 Isotetradecanoyllipoteichoic acid (n=24), linked, D-alanine substituted + 0.02094 Anteisopentadecanoyllipoteichoic acid (n=24), linked, D-alanine substituted ⇌ Lipoteichoic acid content  (cytoplasm)

194. myristoyl-lipoteichoic acid synthesis (n=24), unlinked, D-alanine substituted (bm01608)
   24 ATP + 24 D-Alanine + Myristoyllipoteichoic acid (n=24), linked, unsubstituted → 2 H+ + 24 AMP + 24 Diphosphate + Myristoyllipoteichoic acid (n=24), linked, D-alanine substituted  (cytoplasm)
   Genes: COBRAProtein1102 [BMD_5108]

195. stearoyl-lipoteichoic acid synthesis (n=24), unlinked, D-alanine substituted (bm01609)
   24 ATP + 24 D-Alanine + Stearoyllipoteichoic acid (n=24), linked, unsubstituted → 24 AMP + 24 Diphosphate + Stearoyllipoteichoic acid (n=24), linked, D-alanine substituted  (cytoplasm)
   Genes: COBRAProtein1102 [BMD_5108]

196. isoheptadecanoyl-lipoteichoic acid synthesis (n=24), unlinked, D-alanine substituted (bm01610)
   24 ATP + 24 D-Alanine + Isoheptadecanoyllipoteichoic acid (n=24), linked, unsubstituted → 24 AMP + 24 Diphosphate + Isoheptadecanoyllipoteichoic acid (n=24), linked, D-alanine substituted  (cytoplasm)
   Genes: COBRAProtein1102 [BMD_5108]

197. anteisoheptadecanoyl-lipoteichoic acid synthesis (n=24), unlinked, D-alanine substituted (bm01611)
   24 ATP + 24 D-Alanine + Anteisoheptadecanoyllipoteichoic acid (n=24), linked, unsubstituted → 24 AMP + 24 Diphosphate + Anteisoheptadecanoyllipoteichoic acid (n=24), linked, D-alanine substituted  (cytoplasm)
   Genes: COBRAProtein1102 [BMD_5108]

198. isotetradecanoyl-lipoteichoic acid synthesis (n=24), unlinked, D-alanine substituted (bm01612)
   24 ATP + 24 D-Alanine + Isotetradecanoyllipoteichoic acid (n=24), linked, unsubstituted → 24 AMP + 24 Diphosphate + Isotetradecanoyllipoteichoic acid (n=24), linked, D-alanine substituted  (cytoplasm)
   Genes: COBRAProtein1102 [BMD_5108]

199. isopentadecanoyl-lipoteichoic acid synthesis (n=24), unlinked, D-alanine substituted (bm01613)
   24 ATP + 24 D-Alanine + Isopentadecanoyllipoteichoic acid (n=24), linked, unsubstituted → 24 AMP + 24 Diphosphate + Isopentadecanoyllipoteichoic acid (n=24), linked, D-alanine substituted  (cytoplasm)
   Genes: COBRAProtein1102 [BMD_5108]

200. anteisopentadecanoyl-lipoteichoic acid synthesis (n=24), unlinked, D-alanine substituted (bm01614)
   H+ + 24 ATP + 24 D-Alanine + Anteisopentadecanoyllipoteichoic acid (n=24), linked, unsubstituted → 24 AMP + 24 Diphosphate + Anteisopentadecanoyllipoteichoic acid (n=24), linked, D-alanine substituted  (cytoplasm)
   Genes: COBRAProtein1102 [BMD_5108]

201. isohexadecanoyl-lipoteichoic acid synthesis (n=24), unlinked, D-alanine substituted (bm01615)
   24 ATP + 24 D-Alanine + Isohexadecanoyllipoteichoic acid (n=24), linked, unsubstituted → 24 AMP + 24 Diphosphate + Isohexadecanoyllipoteichoic acid (n=24), linked, D-alanine substituted  (cytoplasm)
   Genes: COBRAProtein1102 [BMD_5108]

202. cysteine desulfurase / selenocysteine lyase (bm00229), EC 4.4.1.16
   L-Alanine + H+ + FAD + selane ⇌ FADH2 + selenocysteine  (cytoplasm)
   Genes: COBRAProtein229 [BMD_4978]

203. cystathionine gamma-synthase (bm00230), EC 2.5.1.48
   O-Succinyl-L-homoserine + selenocysteine → H+ + Succinate + L-selenocystathionine  (cytoplasm)
   Genes: COBRAProtein71 [BMD_1878] or COBRAProtein70 [BMD_1396]

204. cystathionine beta-lyase (bm00231), EC 4.4.1.8
   H2O + L-selenocystathionine → Pyruvate + Ammonia + H+ + selenohomocysteine  (cytoplasm)
   Genes: COBRAProtein65 [BMD_4937] or COBRAProtein64 [BMD_1397]

205. dihydrodipicolinate synthase (bm00113), EC 4.2.1.52
   Pyruvate + L-Aspartate4-semialdehyde → 2 H2O + H+ + L-2,3-Dihydrodipicolinate  (cytoplasm)
   Genes: COBRAProtein120 [BMD_4124]

206. dihydrodipicolinate reductase (bm00114), EC 1.17.1.8
   H+ + NADPH + L-2,3-Dihydrodipicolinate → NADP+ + 2,3,4,5-Tetrahydrodipicolinate  (cytoplasm)
   Genes: COBRAProtein23 [BMD_1365]

207. pyruvate carboxylase (bm00281), EC 6.4.1.1
   Pyruvate + ATP + HCO3- → H+ + Oxaloacetate + ADP + Orthophosphate  (cytoplasm)
   Genes: COBRAProtein266 [BMD_1350]

208. pyruvate oxidase (poxL) (bm00374), EC 1.2.3.3
   Pyruvate + H+ + O2 + Orthophosphate ⇌ H2O2 + CO2 + Acetylphosphate  (cytoplasm)
   Genes: COBRAProtein367 [BMD_2697] or COBRAProtein366 [BMD_1131]

209. phosphate acetyltransferase (pta) (bm00375), EC 2.3.1.8
   Acetyl-CoA + Orthophosphate ⇌ CoA + Acetylphosphate  (cytoplasm)
   Genes: COBRAProtein368 [BMD_5188]

210. Acetyl phosphate phosphohydrolase (bm00377), EC 3.6.1.7
   H2O + Acetylphosphate ⇌ H+ + Orthophosphate + Acetate  (cytoplasm)
   Genes: COBRAProtein370 [BMD_2167]

211. N-acetylglucosamine-6-phosphate deacetylase (bm00359), EC 3.5.1.25
   H2O + N-Acetyl-D-glucosamine6-phosphate ⇌ Acetate + D-Glucosamine6-phosphate  (cytoplasm)
   Genes: COBRAProtein349 [BMD_1160]

212. acetate kinase (bm00376), EC 2.7.2.1
   ATP + Acetate → ADP + Acetylphosphate  (cytoplasm)
   Genes: COBRAProtein369 [BMD_4779]
   Evidence: PMID 1909533, 8025666

213. acetate---CoA ligase (bm00392), EC 6.2.1.1
   ATP + Acetate → Diphosphate + Acetyladenylate  (cytoplasm)
   Genes: COBRAProtein261 [BMD_4798] or COBRAProtein260 [BMD_2437] Closed in the default model.

214. acetate---CoA ligase (bm00391), EC 6.2.1.1
   CoA + Acetyladenylate → AMP + Acetyl-CoA  (cytoplasm)
   Genes: COBRAProtein261 [BMD_4798] or COBRAProtein260 [BMD_2437] Closed in the default model.

215. malate synthase (bm00371), EC 2.3.3.9
   H2O + Acetyl-CoA + Glyoxylate → H+ + CoA + (S)-Malate  (cytoplasm)
   Genes: COBRAProtein363 [BMD_2890]

216. malate dehydrogenase (oxaloacetate-decarboxylating) (bm00370), EC 1.1.1.38
   NAD+ + (S)-Malate → Pyruvate + NADH + CO2  (cytoplasm)
   Genes: COBRAProtein362 [BMD_4764] or COBRAProtein361 [BMD_3115] or COBRAProtein360 [BMD_2037] or COBRAProtein359 [BMD_2014]

217. 1-deoxy-D-xylulose-5-phosphate synthase (bm01120), EC 2.2.1.7
   Pyruvate + H+ + D-Glyceraldehyde3-phosphate → CO2 + 1-Deoxy-D-xylulose5-phosphate  (cytoplasm)
   Genes: COBRAProtein1001 [BMD_4441]

218. 1-deoxy-D-xylulose-5-phosphate reductoisomerase (bm01121), EC 1.1.1.267
   H+ + NADPH + 1-Deoxy-D-xylulose5-phosphate ⇌ NADP+ + 2-C-Methyl-D-erythritol4-phosphate  (cytoplasm)
   Genes: COBRAProtein1002 [BMD_4146]

219. 2-C-methyl-D-erythritol 4-phosphate cytidylyltransferase (bm01122), EC 2.7.7.60
   H+ + CTP + 2-C-Methyl-D-erythritol4-phosphate → Diphosphate + 4-(Cytidine5-diphospho)-2-C-methyl-D-erythritol  (cytoplasm)
   Genes: COBRAProtein1003 [BMD_0109]

220. 4-diphosphocytidyl-2-C-methyl-D-erythritol kinase (bm01123), EC 2.7.1.148
   ATP + 4-(Cytidine5-diphospho)-2-C-methyl-D-erythritol → H+ + ADP + 4-CDP-2-C-methyl-D-erythritol2-phosphate  (cytoplasm)
   Genes: COBRAProtein1004 [BMD_0063]

221. 2-C-methyl-D-erythritol 2,4-cyclodiphosphate synthase (bm01124), EC 4.6.1.12
   4-CDP-2-C-methyl-D-erythritol2-phosphate → CMP + 2-C-Methyl-D-erythritol2,4-cyclodiphosphate  (cytoplasm)
   Genes: COBRAProtein1005 [BMD_0110]

222. (E)-4-hydroxy-3-methylbut-2-enyl-diphosphate synthase (bm01125), EC 1.17.7.1
   NADH + 2-C-Methyl-D-erythritol2,4-cyclodiphosphate → NAD+ + H2O + 1-Hydroxy-2-methyl-2-butenyl4-diphosphate  (cytoplasm)
   Genes: COBRAProtein1006 [BMD_4513]

223. 4-hydroxy-3-methylbut-2-enyl diphosphate reductase (bm01126), EC 1.17.7.4
   NADH + H+ + 1-Hydroxy-2-methyl-2-butenyl4-diphosphate → NAD+ + H2O + Isopentenyldiphosphate  (cytoplasm)
   Genes: COBRAProtein1007 [BMD_4523]

224. isopentenyl-diphosphate delta-isomerase (bm01128), EC 5.3.3.2
   Isopentenyldiphosphate ⇌ Dimethylallyldiphosphate  (cytoplasm)
   Genes: COBRAProtein1008 [BMD_4329]

225. geranylgeranyl diphosphate synthase, type II (bm01129), EC 2.5.1.1
   Isopentenyldiphosphate + Dimethylallyldiphosphate → Diphosphate + Geranyldiphosphate  (cytoplasm)
   Genes: COBRAProtein1009 [BMD_4442]

226. geranylgeranyl diphosphate synthase, type II (bm01130), EC 2.5.1.10
   Isopentenyldiphosphate + Geranyldiphosphate → Diphosphate + trans,trans-Farnesyldiphosphate  (cytoplasm)
   Genes: COBRAProtein1009 [BMD_4442]

227. protoheme IX farnesyltransferase (bm00739), EC 2.5.1.141
   H2O + Heme + trans,trans-Farnesyldiphosphate ⇌ Diphosphate + HemeO  (cytoplasm)
   Genes: COBRAProtein617 [BMD_2042] or COBRAProtein616 [BMD_1352]

228. Heme A synthase (bm00740)
   H2O + HemeO → 4 H+ + HemeA  (cytoplasm)
   Genes: COBRAProtein619 [BMD_1867] or COBRAProtein618 [BMD_1351]

229. geranylgeranyl diphosphate synthase, type II (bm01131), EC 2.5.1.29
   trans,trans-Farnesyldiphosphate + Isopentenyldiphosphate → Diphosphate + Geranylgeranyldiphosphate  (cytoplasm)
   Genes: COBRAProtein1009 [BMD_4442]

230. Butyryl-[acyl-carrier protein]:malonyl-CoA|C-acyltransferase(decarboxylating, oxoacyl- and enoyl-reducing)|enoyl-[acyl-carrier-protein] reductase (NADH) (n-C4:0)|2enoyl-acp reductase (c4:0) (bm01629)
   Isopentenyldiphosphate + Geranylgeranyldiphosphate → Diphosphate + all-trans-Pentaprenyldiphosphate  (cytoplasm)
   Genes: COBRAProtein651 [BMD_4316]

231. FACOAL140(ISO)|fatty-acid--CoA ligase (Iso-C14:0) (bm01622), EC 2.5.1.33
   Isopentenyldiphosphate + all-trans-Pentaprenyldiphosphate → Diphosphate + all-trans-Hexaprenyldiphosphate  (cytoplasm)
   Genes: COBRAProtein651 [BMD_4316]

232. (2E,6E)-farnesyl-diphosphate:isopentenyl-diphosphate farnesyltranstransferase (adding 5 isopentenyl units) (bm01134), EC 2.5.1.90
   trans,trans-Farnesyldiphosphate + 5 Isopentenyldiphosphate → 5 Diphosphate + all-trans-Octaprenyldiphosphate  (cytoplasm)

233. 1,4-dihydroxy-2-naphthoate octaprenyltransferase (bm00786), EC 2.5.1.74
   H+ + 1,4-Dihydroxy-2-naphthoate + all-trans-Octaprenyldiphosphate → Diphosphate + CO2 + 2-demethylmenaquinol-8  (cytoplasm)
   Genes: COBRAProtein650 [BMD_2219]

234. ubiquinone/menaquinone biosynthesis methyltransferase (bm00787), EC 2.1.1.163
   S-Adenosyl-L-methionine + 2-demethylmenaquinol-8 → H+ + S-Adenosyl-L-homocysteine + Menaquinol8  (cytoplasm)
   Genes: COBRAProtein651 [BMD_4316]

235. cytochrome-c reductase (bm00449)
   2 ferricytochromec [cytoplasm] + Menaquinol8 [cytoplasm] → 2 ferrocytochromec [cytoplasm] + 2 H+_e [extracellular] + Menaquinone8 [cytoplasm]
   Genes: COBRAProtein429 [BMD_4298] and COBRAProtein428 [BMD_4297] and COBRAProtein427 [BMD_4296]

236. cytochrome-c oxidase (H+/e- = 2) (bm00452), EC 1.9.3.1
   6 H+ [cytoplasm] + 0.5 O2 [cytoplasm] + 2 ferrocytochromec [cytoplasm] → H2O [cytoplasm] + 2 ferricytochromec [cytoplasm] + 4 H+_e [extracellular]
   Genes: COBRAProtein443 [BMD_1356] and COBRAProtein442 [BMD_1355] and COBRAProtein441 [BMD_1354] and COBRAProtein440 [BMD_1353]

237. FADH (bm00447)
   FADH2 [cytoplasm] + 2 H+_e [extracellular] + Menaquinone8 [cytoplasm] → 2 H+ [cytoplasm] + FAD [cytoplasm] + Menaquinol8 [cytoplasm]

238. cytochrome oxidase bd (menaquinol-8: 2 protons) (bm00451), EC 7.1.1.7
   2 H+ [cytoplasm] + 0.5 O2 [cytoplasm] + Menaquinol8 [cytoplasm] → H2O [cytoplasm] + 2 H+_e [extracellular] + Menaquinone8 [cytoplasm]
   Genes: (COBRAProtein439 [BMD_5217] or COBRAProtein436 [BMD_4864]) and (COBRAProtein437 [BMD_4865] or COBRAProtein438 [BMD_5216])
   Evidence: PMID 4205741, 4217417, 4959088, 9721318, 10322036, 10601226, 11075936, 11815853, 13328874, 13426167, 15782292, 15971092, 16003778, 18682899

239. chromate transport out via proton antiport (Rt_bm00999)
   H+_e [extracellular] + chromate [cytoplasm] → H+ [cytoplasm] + chromate_e [extracellular]
   Genes: COBRAProtein821 [BMD_3033] or COBRAProtein820 [BMD_3032]

240. Cadmium, cobalt and zinc/H(+)-K(+) antiporter (Rt_bm01000)
   H+_e [extracellular] + Zinc [cytoplasm] + Potassium_e [extracellular] → H+ [cytoplasm] + Zinc_e [extracellular] + Potassium [cytoplasm]
   Genes: COBRAProtein822 [BMD_0378]

241. potassium ion uptake (ktr) (Rt_bm01010)
   H+_e [extracellular] + Potassium_e [extracellular] ⇌ H+ [cytoplasm] + Potassium [cytoplasm]
   Genes: COBRAProtein838 [BMD_1217] or COBRAProtein840 [BMD_3894] or COBRAProtein839 [BMD_3602]

242. Zinc-ABC transport (Rt_bm00973)
   H2O [cytoplasm] + ATP [cytoplasm] + Zinc_e [extracellular] → H+ [cytoplasm] + ADP [cytoplasm] + Orthophosphate [cytoplasm] + Zinc [cytoplasm]
   Genes: COBRAProtein766 [BMD_4517] and COBRAProtein110 [BMD_4718] and COBRAProtein767 [BMD_4862]

243. Zinc transport (Rt_bm00984)
   Zinc_e [extracellular] → Zinc [cytoplasm]
   Genes: COBRAProtein802 [BMD_1243] or COBRAProtein803 [BMD_1559] or COBRAProtein804 [BMD_1738] or COBRAProtein805 [BMD_2034]

244. calcium transport in/out via proton antiporter (Rt_bm01006)
   H+_e [extracellular] + Calcium [cytoplasm] ⇌ H+ [cytoplasm] + Calcium_e [extracellular]
   Genes: COBRAProtein831 [BMD_1652] or COBRAProtein830 [BMD_0383]

245. phosphate transporter (Rt_bm01015)
   H+ [cytoplasm] + Orthophosphate [cytoplasm] ⇌ H+_e [extracellular] + Orthophosphate_e [extracellular]
   Genes: COBRAProtein847 [BMD_4695]

246. acetoacetate transport via proton symport (Rt_bm01021)
   H+_e [extracellular] + Acetoacetate_e [extracellular] ⇌ H+ [cytoplasm] + Acetoacetate [cytoplasm]
   Genes: COBRAProtein857 [BMD_2833]

247. 3-oxoacid CoA-transferase (bm00501), EC 2.8.3.5
   Succinyl-CoA + Acetoacetate ⇌ Succinate + Acetoacetyl-CoA  (cytoplasm)
   Genes: (COBRAProtein482 [BMD_4392] or COBRAProtein479 [BMD_2331]) and (COBRAProtein481 [BMD_4391] or COBRAProtein480 [BMD_2332])

248. acetoacetyl-CoA reductase (bm00387), EC 1.1.1.36
   H+ + NADPH + Acetoacetyl-CoA → NADP+ + (R)-3-Hydroxybutanoyl-CoA  (cytoplasm)
   Genes: COBRAProtein383 [BMD_1215]

249. polyhydroxyalkanoate synthase (bm00403), EC 2.3.1.0
   3 (R)-3-Hydroxybutanoyl-CoA ⇌ 3 CoA + Poly-beta-hydroxybutyrate  (cytoplasm)
   Genes: COBRAProtein390 [BMD_1216]

250. 3-hydroxybutyryl-CoA dehydrogenase (bm00401), EC 1.1.1.35
   NAD+ + (S)-3-Hydroxybutanoyl-CoA ⇌ NADH + H+ + Acetoacetyl-CoA  (cytoplasm)
   Genes: COBRAProtein111 [BMD_4992]

251. 3-hydroxybutyryl-CoA dehydrogenase (bm00402), EC 1.1.1.157
   H+ + NADPH + Acetoacetyl-CoA → NADP+ + (S)-3-Hydroxybutanoyl-CoA  (cytoplasm)
   Genes: COBRAProtein389 [BMD_5170] or COBRAProtein388 [BMD_2319] or COBRAProtein387 [BMD_1660]

252. enoyl-CoA hydratase (bm00499), EC 4.2.1.17
   H2O + Crotonoyl-CoA ⇌ (S)-3-Hydroxybutanoyl-CoA  (cytoplasm)
   Genes: COBRAProtein110 [BMD_4718]

253. acetyl-CoA C-acetyltransferase (atoB) (bm00500), EC 2.3.1.9
   CoA + Acetoacetyl-CoA ⇌ 2 Acetyl-CoA  (cytoplasm)
   Genes: COBRAProtein478 [BMD_5171] or COBRAProtein477 [BMD_4393] or COBRAProtein476 [BMD_2484] or COBRAProtein475 [BMD_2333]

254. acetyl-CoA carboxylase (bm00471), EC 6.4.1.2
   ATP + Acetyl-CoA + HCO3- → H+ + ADP + Orthophosphate + Malonyl-CoA  (cytoplasm)

255. [acyl-carrier-protein] S-malonyltransferase (mdcH) (bm00473), EC 2.3.1.39
   Malonyl-CoA + Acyl-carrierprotein ⇌ CoA + Malonyl-[ACP]  (cytoplasm)
   Genes: COBRAProtein474 [BMD_4209]

256. beta-ketoacyl-[acyl-carrier-protein] synthase II (bm00682), EC 2.3.1.179
   Malonyl-[ACP] + Malonyl-[acyl-carrierprotein]methylester → CO2 + Acyl-carrierprotein + 3-Ketoglutaryl-[acp]methylester  (cytoplasm)
   Genes: COBRAProtein565 [BMD_0697]
   Evidence: PMID 6766130, 6802846

257. 3-oxoacyl-[acyl-carrier-protein] synthase III (fabH) (bm00472), EC 2.3.1.180
   Acetyl-CoA + Acyl-carrierprotein → CoA + Acetyl-[ACP]  (cytoplasm)
   Genes: COBRAProtein473 [BMD_2082] or COBRAProtein472 [BMD_0696]

258. Decanoyl-[acyl-carrier protein]:malonyl-[acyl-carrier-protein]|C-acyltransferase (decarboxylating)|3-oxoacyl-[acyl-carrier-protein] synthase (n-C12:0)|3oxoacyl-acp synthase (c12:0) (bm01539), EC 2.3.1.179, 2.3.1.180
   H+ + Acetyl-[ACP] + Malonyl-[ACP] → CO2 + Acyl-carrierprotein + Acetoacetyl-[acp]  (cytoplasm)
   Genes: COBRAProtein565 [BMD_0697]

259. 5-methyl-3-oxo-hexanoyl-ACP:NADP+ oxidoreductase (bm01433), EC 2.3.1.0
   3-Methylbutanoyl-CoA + Acyl-carrierprotein ⇌ CoA + isovaleryl-ACP  (cytoplasm)
   Genes: COBRAProtein575 [BMD_4208]

260. 5-methyl-3-hydroxy-hexanoyl-ACP hydro-lyase (bm01434), EC 2.3.1.179
   H+ + Malonyl-[ACP] + isovaleryl-ACP → CO2 + Acyl-carrierprotein + 5-methyl-3-oxo-hexanoyl-ACP  (cytoplasm)
   Genes: COBRAProtein565 [BMD_0697]

261. 4-methyl-3-oxo-pentanoyl-ACP:NADP+ oxidoreductase (bm01458), EC 2.3.1.0
   Isobutyryl-CoA + Acyl-carrierprotein ⇌ CoA + isobutyryl-ACP  (cytoplasm)
   Genes: COBRAProtein575 [BMD_4208]

262. 4-methyl-3-hydroxy-pentanoyl-ACP hydro-lyase (bm01459), EC 2.3.1.179
   H+ + Malonyl-[ACP] + isobutyryl-ACP → CO2 + Acyl-carrierprotein + 4-methyl-3-oxo-pentanoyl-ACP  (cytoplasm)
   Genes: COBRAProtein565 [BMD_0697]

263. 13-methyl-tetra-decanoyl-ACP:[acyl-carrier-protein] transferase (bm01500), EC 2.3.1.0
   CoA + 12-methyl-tetra-decanoyl-ACP ⇌ Acyl-carrierprotein + fa4coa  (cytoplasm)
   Genes: COBRAProtein575 [BMD_4208]

264. 15-methyl-hexa-decanoyl-ACP:[acyl-carrier-protein] transferase (bm01501), EC 2.3.1.0
   CoA + 14-methyl-hexa-decanoyl-ACP ⇌ Acyl-carrierprotein + fa12coa  (cytoplasm)
   Genes: COBRAProtein575 [BMD_4208]

265. 12-methyl-tridecanoyl-ACP:[acyl-carrier-protein] transferase (bm01502), EC 2.3.1.0
   CoA + 13-methyl-tetra-decanoyl-ACP ⇌ Acyl-carrierprotein + fa3coa  (cytoplasm)
   Genes: COBRAProtein575 [BMD_4208]

266. 14-methyl-pentadecanoyl-ACP:[acyl-carrier-protein] transferase (bm01503), EC 2.3.1.0
   CoA + 15-methyl-hexa-decanoyl-ACP ⇌ Acyl-carrierprotein + fa11coa  (cytoplasm)
   Genes: COBRAProtein575 [BMD_4208]

267. tetradecanoyl-ACP:[acyl-carrier-protein] transferase (bm01504), EC 2.3.1.0
   CoA + 12-methyl-tridecanoyl-ACP ⇌ Acyl-carrierprotein + fa1coa  (cytoplasm)
   Genes: COBRAProtein575 [BMD_4208]

268. hexadecanoyl-ACP:[acyl-carrier-protein] transferase (bm01505), EC 2.3.1.0
   CoA + 14-methyl-pentadecanoyl-ACP ⇌ Acyl-carrierprotein + fa6coa  (cytoplasm)
   Genes: COBRAProtein575 [BMD_4208]

269. 3-Oxooctodecanoyl-ACP:malonyl-[acyl-carrier-protein] C-acyltransferase (decarboxylating) (bm01507), EC 2.3.1.2
   CoA + hexadecanoyl-acp ⇌ Acyl-carrierprotein + palmitoyl-CoA(n-C16:0CoA)  (cytoplasm)
   Genes: COBRAProtein575 [BMD_4208]

270. 3-Hydroxyoctodecanoyl-ACP:NADP+ oxidoreductase (bm01508), EC 2.3.1.3
   CoA + Octodecanoyl-ACP ⇌ Acyl-carrierprotein + Stearoyl-CoA  (cytoplasm)
   Genes: COBRAProtein575 [BMD_4208]

271. 4-methyl-3-oxo-hexanoyl-ACP:malonyl-[acyl-carrier-protein] C-acyltransferase (decarboxylating) (bm01630), EC 2.3.1.0
   Acyl-carrierprotein + 2-Methylbutanoyl-CoA ⇌ CoA + 2-methylbutyryl-ACP  (cytoplasm)
   Genes: COBRAProtein575 [BMD_4208]

272. 4-methyl-3-hydroxy-hexanoyl-ACP hydro-lyase (bm01409), EC 2.3.1.179
   H+ + Malonyl-[ACP] + 2-methylbutyryl-ACP → CO2 + Acyl-carrierprotein + 4-methyl-3-oxo-hexanoyl-ACP  (cytoplasm)
   Genes: COBRAProtein565 [BMD_0697]

273. 4-methyl-trans-hex-2-enoyl-ACP:NADP+ oxidoreductase (A-specific) (bm01410), EC 1.1.1.0
   H+ + NADPH + 4-methyl-3-oxo-hexanoyl-ACP ⇌ NADP+ + 4-methyl-3-hydroxy-hexanoyl-ACP  (cytoplasm)
   Genes: COBRAProtein1086 [BMD_4207]

274. 4-methyl-hexanoyl-ACP:malonyl-[acyl-carrier-protein] C-acyltransferase (decarboxylating) (bm01411), EC 4.2.1.0
   4-methyl-3-hydroxy-hexanoyl-ACP ⇌ H2O + 4-methyl-trans-hex-2-enoyl-ACP  (cytoplasm)
   Genes: COBRAProtein1087 [BMD_2007]

275. 8-methyl-trans-dec-2-enoyl-ACP:NAD+ oxidoreductase (A-specific) (bm01483), EC 1.3.1.0
   NADH + H+ + 4-methyl-trans-hex-2-enoyl-ACP → NAD+ + 4-methyl-hexanoyl-ACP  (cytoplasm)
   Genes: COBRAProtein1089 [BMD_2348]

276. 6-methyl-3-hydroxy-octanoyl-ACP hydro-lyase (bm01413), EC 2.3.1.179
   H+ + Malonyl-[ACP] + 4-methyl-hexanoyl-ACP → CO2 + Acyl-carrierprotein + 6-methyl-3-oxo-octanoyl-ACP  (cytoplasm)
   Genes: COBRAProtein565 [BMD_0697]